Alanine and aspartate metabolism in Escherichia coli IHE3034
Subsystem of AGORA2 Escherichia coli IHE3034, a genome-scale metabolic model of Escherichia coli IHE3034, version 2.01. It holds 12 reactions and 17 genes.

1. Alanine Racemase, EC 5.1.1.1
   L-alanine <-> D-alanine  (cytosol)
   Genes: 714962.3.1361.peg or 714962.3.4569.peg

2. D-alanine--D-alanine ligase (EC 6.3.2.4)
   2 D-alanine + ATP -> ADP + D-Alanyl-D-alanine + H+ + phosphate  (cytosol)

3. D-Amino acid dehydrogenase, EC 1.4.99.1
   D-alanine + FAD + H2O -> FADH2 + Ammonium + Pyruvate  (cytosol)
   Genes: WP_001266907.1 or ECOK1_RS06960

4. N-Acetyl-L-Aspartate Amidohydrolase, EC 3.5.1.15
   N-acetyl-L-aspartate(2-) + H2O -> Acetate + L-aspartate  (cytosol)
   Genes: ECOK1_RS09830

5. Argininosuccinate Synthase, EC 6.3.4.5
   L-aspartate + ATP + L-citrulline -> AMP + N(omega)-(L-Arginino)succinate + H+ + Diphosphate  (cytosol)
   Genes: 714962.3.3629_23.peg

6. Argininosuccinate Lyase, EC 4.3.2.1
   N(omega)-(L-Arginino)succinate <-> L-arginine + Fumarate  (cytosol)
   Genes: 714962.3.1262_25.peg or 714962.3.4469_26.peg

7. Asparagine Synthase (Glutamine-Hydrolysing), EC 6.3.5.4
   L-aspartate + ATP + L-glutamine + H2O -> AMP + L-asparagine + L-glutamate + H+ + Diphosphate  (cytosol)
   Genes: 714962.3.685_11.peg

8. L Aspartate ammonia ligase ADP forming
   L-aspartate + ATP + Ammonium <-> ADP + L-asparagine + H+ + phosphate  (cytosol)
   Genes: ECOK1_RS17685

9. L-Asparagine Amidohydrolase / Cyanoamino Acid Metabolism / Nitrogen Metabolism Ec:3.5.1.1 Ec:3.5.1.38
   L-asparagine + H2O -> L-aspartate + Ammonium  (cytosol)
   Genes: 714962.3.1922_16.peg or 714962.3.3382_15.peg

10. asparagine synthetase, EC 6.3.1.1
   L-aspartate + ATP + Ammonium -> AMP + L-asparagine + H+ + Diphosphate  (cytosol)
   Genes: 714962.3.4237.peg

11. L-aspartase, EC 4.3.1.1
   L-aspartate -> Fumarate + Ammonium  (cytosol)
   Genes: ECOK1_RS23995 or WP_000069437.1

12. Aspartate Transaminase, EC 2.6.1.1
   2-Oxoglutarate + L-aspartate <-> L-glutamate + Oxaloacetate  (cytosol)
   Genes: 714962.3.1004.peg or 714962.3.1102.peg

Genes: 714962.3.1361.peg, 714962.3.4569.peg, 714962.3.1262_25.peg, 714962.3.4469_26.peg, 714962.3.3629_23.peg, 714962.3.685_11.peg, 714962.3.4237.peg, ECOK1_RS17685, ECOK1_RS23995, WP_000069437.1, 714962.3.1004.peg, 714962.3.1102.peg, WP_001266907.1, ECOK1_RS06960, ECOK1_RS09830, 714962.3.1922_16.peg, 714962.3.3382_15.peg